Valine, leucine and isoleucine degradation in an organism or community that the file does not name
Subsystem of Lactobacillus_SEED_model (itsamit/Type-2-diabetes), a genome-scale metabolic model of an organism or community that the file does not name. It holds 3 reactions and 1 gene.
The model file names no subsystems; reactions are grouped by the subsystem or pathway that their identifiers have in BiGG, VMH, KEGG or MetaCyc, so a group may be only a fragment of its pathway.

- 2-Oxoglutarate + L-Isoleucine <=> L-Glutamate + 3MOP in the cytosol_0. L-Isoleucine:2-oxoglutarate aminotransferase (EC 2.6.1.42), encoded by fig|6666666.649842.peg.1640.
- 2-Oxoglutarate + L-Valine <=> L-Glutamate + 3-Methyl-2-oxobutanoate in the cytosol_0. L-Valine:2-oxoglutarate aminotransferase (EC 2.6.1.42, 2.6.1.6), encoded by fig|6666666.649842.peg.1640.
- 2-Oxoglutarate + L-Leucine <=> L-Glutamate + 4MOP in the cytosol_0. L-Leucine:2-oxoglutarate aminotransferase (EC 2.6.1.42, 2.6.1.6, 2.6.1.67), encoded by fig|6666666.649842.peg.1640.